Amino sugar and nucleotide sugar metabolism in Alcanivorax borkumensis (strain SK2 / ATCC 700651 / DSM 11573)
Subsystem of Path2Models BMID000000140644, a genome-scale metabolic model of Alcanivorax borkumensis (strain SK2 / ATCC 700651 / DSM 11573). It holds 25 reactions and 37 genes.
The model assigns no subsystems; reactions are grouped by the KEGG pathway of their KEGG reaction, so a group may be only a fragment of its pathway. Arrows are two-way because the pipeline did not curate directions.

reaction | equation | compartment | EC | gene rule | PMID
MNXR55998_i: UDP-glucose 4-epimerase | UDP-D-glucose(2-) <-> UDP-alpha-D-galactose | intracellular | 5.1.3.2 | ABO_0938 or MetaCyc_GHRI_933_MONOMER or MetaCyc_GHRI_962_MONOMER | -
MNXR55978_i: UDP-N-acetyl-D-glucosamine 4-epimerase | UDP-N-acetyl-alpha-D-glucosamine(2-) <-> UDP-N-acetyl-alpha-D-galactosamine | intracellular | 5.1.3.2, 5.1.3.7 | ABO_0909 | -
MNXR60312_i: R06894 | H2O + 2 NAD(+) + UDP-N-acetyl-alpha-D-galactosamine <-> 2 H(+) + H(+) + 2 NADH(2-) + UDP-N-2-acetamido-2-deoxy-alpha-D-glucuronate | intracellular | 1.1.1.- | ABO_0908 | -
MNXR24865_i: UDP-glucose:NAD+ 6-oxidoreductase | H2O + UDP-D-glucose(2-) + 2 NAD(+) <-> 3 H(+) + 2 NADH(2-) + UDP-alpha-D-glucuronate(3-) | intracellular | 1.1.1.22 | ABO_0932 or ABO_0935 or MetaCyc_GHRI_956_MONOMER or MetaCyc_GHRI_959_MONOMER | -
MNXR6837_i: GDP-D-mannose:NAD+ 6-oxidoreductase | H2O + 2 NAD(+) + GDP-alpha-D-mannose <-> 3 H(+) + 2 NADH(2-) + GDP-D-mannuronate | intracellular | 1.1.1.132 | ABO_0384 or MetaCyc_GHRI_396_MONOMER or MetaCyc_GHRI_932_MONOMER | -
MNXR56251_i: UDP-N-acetylmuramate:NADP+ oxidoreductase | H(+) + NADH(2-) + UDP-N-acetyl-3-O-(1-carboxylatovinyl)-alpha-D-glucosamine <-> UDP-N-acetyl-alpha-D-muramate + NAD(+) | intracellular | 1.1.1.158 | ABO_1059 | -
MNXR15326_i: CDP-4-dehydro-3,6-dideoxy-D-glucose:NAD+ 3-oxydoreductase | H(+) + NADH(2-) + CDP-4-dehydro-6-deoxy-D-glucose(2-) <-> CDP-4-dehydro-3,6-dideoxy-D-glucose(2-) + H2O + NAD(+) | intracellular | 1.17.1.1 | ABO_2315 | -
MNXR15327_i: CDP-4-dehydro-3,6-dideoxy-D-glucose:NADP+ 3-oxydoreductase | H(+) + CDP-4-dehydro-6-deoxy-D-glucose(2-) + NADPH <-> CDP-4-dehydro-3,6-dideoxy-D-glucose(2-) + H2O + NADP(+) | intracellular | 1.17.1.1 | ABO_2315 | -
MNXR55988_i: UDP-N-acetylmuramate:NADP+ oxidoreductase | H(+) + UDP-N-acetyl-3-O-(1-carboxylatovinyl)-alpha-D-glucosamine + NADPH <-> NADP(+) + UDP-N-acetyl-alpha-D-muramate | intracellular | 1.1.1.158 | ABO_1059 or MetaCyc_GHRI_1086_MONOMER | -
MNXR55980_i: Phosphoenolpyruvate:UDP-N-acetyl-D-glucosamine 1-carboxyvinyl-transferase | UDP-N-acetyl-alpha-D-glucosamine(2-) + phosphoenolpyruvate <-> UDP-N-acetyl-3-O-(1-carboxylatovinyl)-alpha-D-glucosamine + phosphate | intracellular | 2.5.1.7 | ABO_0560 or MetaCyc_GHRI_577_MONOMER | -
MNXR5635_i: chitobiose N-acetylglucosaminohydrolase | N,N'-diacetylchitobiose + H2O <-> 2 N-acetyl-D-glucosamine | intracellular | 3.2.1.52 | ABO_1018 or MetaCyc_GHRI_1045_MONOMER | -
MNXR393_i: N-acetylmuramate 6-phosphate hydro-lyase (N-acetyl-D-glucosamine 6-phosphate forming) | (R)-lactate + N-acetyl-D-glucosamine 6-phosphate <-> N-acetyl-beta-muramate 6-phosphate + H2O | intracellular | 4.2.1.126 | - | -
MNXR35757_i: alpha-D-Glucose 6-phosphate ketol-isomerase | beta-D-fructofuranose 6-phosphate(2-) <-> alpha-D-glucose 6-phosphate(2-) | intracellular | 5.3.1.9 | ABO_0936 or MetaCyc_GHRI_960_MONOMER | -
MNXR34277_i: alpha-D-Glucose 1-phosphate 1,6-phosphomutase | alpha-D-glucose 6-phosphate(2-) <-> alpha-D-glucose 1-phosphate(2-) | intracellular | 5.4.2.10, 5.4.2.2, 5.4.2.5, 5.4.2.6, 5.4.2.8 | ABO_0211 or ABO_0937 or MetaCyc_GHRI_211_MONOMER | -
MNXR37123_i: UTP:alpha-D-glucose-1-phosphate uridylyltransferase | H(+) + diphosphate(3-) + UDP-D-glucose(2-) <-> H(+) + UTP (3-) + alpha-D-glucose 1-phosphate(2-) | intracellular | 2.7.7.9 | ABO_0934 or MetaCyc_GHRI_958_MONOMER | -
MNXR5200_i: UTP:N-acetyl-alpha-D-glucosamine-1-phosphate uridylyltransferase | H(+) + diphosphate(3-) + UDP-N-acetyl-alpha-D-glucosamine(2-) <-> H(+) + UTP (3-) + N-acetyl-alpha-D-glucosamine 1-phosphate(2-) | intracellular | 2.7.7.23 | ABO_2724 or MetaCyc_GHRI_2775_MONOMER | -
MNXR2417_i: Acetyl-CoA:D-glucosamine-1-phosphate N-acetyltransferase | H(+) + CoA + N-acetyl-alpha-D-glucosamine 1-phosphate(2-) <-> acetyl-CoA(4-) + alpha-D-glucosamine 1-phosphate(1-) | intracellular | 2.3.1.157 | ABO_2724 or MetaCyc_GHRI_2775_MONOMER | -
MNXR4183_i: D-Glucosamine 1-phosphate 1,6-phosphomutase | alpha-D-glucosamine 1-phosphate(1-) <-> 2-ammonio-2-deoxy-D-glucopyranose 6-phosphate(1-) | intracellular | 5.4.2.10, 5.4.2.2 | ABO_0324 or MetaCyc_GHRI_324_MONOMER | -
MNXR37162_i: L-glutamine:D-fructose-6-phosphate isomerase (deaminating) | L-glutamine zwitterion + beta-D-fructofuranose 6-phosphate(2-) <-> 2-ammonio-2-deoxy-D-glucopyranose 6-phosphate(1-) + L-glutamate | intracellular | 2.6.1.16 | ABO_2723 or ABO_1093 or MetaCyc_GHRI_2774_MONOMER | -
MNXR37125_i: D-glucosamine-6-phosphate aminohydrolase (ketol isomerizing) | H2O + 2-ammonio-2-deoxy-D-glucopyranose 6-phosphate(1-) <-> NH4(+) + beta-D-fructofuranose 6-phosphate(2-) | intracellular | 3.5.99.6 | ABO_1093 or ABO_2723 | -
MNXR35952_i: ATP:D-fructose 6-phosphotransferase | H(+) + ADP + beta-D-fructofuranose 6-phosphate(2-) <-> beta-D-fructofuranose + ATP | intracellular | 2.7.1.1, 2.7.1.4 | ABO_0350 | -
MNXR35641_i: D-mannose-6-phosphate aldose-ketose-isomerase | beta-D-fructofuranose 6-phosphate(2-) <-> D-mannopyranose 6-phosphate(2-) | intracellular | 5.3.1.8 | ABO_0395 or MetaCyc_GHRI_407_MONOMER | -
MNXR4351_i: D-mannose 6-phosphate 1,6-phosphomutase | alpha-D-mannose 1-phosphate(2-) <-> D-mannopyranose 6-phosphate(2-) | intracellular | 5.4.2.8 | ABO_0211 or ABO_0937 or MetaCyc_GHRI_961_MONOMER | -
MNXR3412_i: GTP:alpha-D-mannose-1-phosphate guanylyltransferase | H(+) + GTP + alpha-D-mannose 1-phosphate(2-) <-> diphosphate(3-) + GDP-alpha-D-mannose | intracellular | 2.7.7.13 | ABO_0395 or MetaCyc_GHRI_407_MONOMER | -
MNXR55693_i: GDP:D-mannose-1-phosphate guanylyltransferase | H(+) + GDP-alpha-D-mannose + phosphate <-> H(+) + GDP(2-) + alpha-D-mannose 1-phosphate(2-) | intracellular | 2.7.7.22 | ABO_0395 or MetaCyc_GHRI_407_MONOMER | -